Terpenoid backbone biosynthesis in Leptospira biflexa serovar Patoc (strain Patoc 1 / Ames)
Subsystem of Path2Models BMID000000141682, a genome-scale metabolic model of Leptospira biflexa serovar Patoc (strain Patoc 1 / Ames). It holds 16 reactions and 14 genes.
The model assigns no subsystems; reactions are grouped by the KEGG pathway of their KEGG reaction, so a group may be only a fragment of its pathway. Arrows are two-way because the pipeline did not curate directions.

reaction | equation | compartment | EC | gene rule | PMID
MNXR341_i: Acetyl-CoA:acetyl-CoA C-acetyltransferase | CoA + acetoacetyl-CoA(4-) <=> 2 acetyl-CoA(4-) | intracellular | 2.3.1.16, 2.3.1.9 | LBF_0344 or LBF_0577 or LBF_1737 or LBF_3287 | -
MNXR1819_i: 1-Deoxy-D-xylulose-5-phosphate pyruvate-lyase (carboxylating) | H(+) + pyruvate + D-glyceraldehyde 3-phosphate <=> CO(2) + 1-deoxy-D-xylulose 5-phosphate(2-) | intracellular | 2.2.1.7 | LBF_2525 | -
MNXR1818_i: 1-Deoxy-D-xylulose-5-phosphate isomeroreductase | H(+) + NADPH + 1-deoxy-D-xylulose 5-phosphate(2-) <=> 2-C-methyl-D-erythritol 4-phosphate(2-) + NADP(+) | intracellular | 1.1.1.267 | LBF_2531 | -
MNXR3483_i: CTP: 2-C-Methyl-D-erythritol 4-phosphate cytidylyltransferase | H(+) + diphosphate(3-) + 4-CDP-2-C-methyl-D-erythritol(2-) <=> H(+) + 2-C-methyl-D-erythritol 4-phosphate(2-) + CTP(3-) | intracellular | 2.7.7.60 | LBF_1381 | -
MNXR57608_i: dimethyallyl diphosphate:NADP+ oxidoreductase | Dimethylallyl diphosphate + H2O + NADP(+) <=> H(+) + NADPH + 1-hydroxy-2-methyl-2-(E)-butenyl 4-diphosphate | intracellular | 1.17.1.2 | LBF_1537 | -
MNXR57061_i: (E)-4-hydroxy-3-methylbut-2-en-1-yl-diphosphate:oxidized ferredoxin oxidoreductase (hydrating) | H(+) + 2-C-methyl-D-erythritol 2,4-cyclic diphosphate(2-) + 2 reduced ferredoxin <=> 2 oxidized ferredoxin + H2O + 1-hydroxy-2-methyl-2-(E)-butenyl 4-diphosphate | intracellular | 1.17.7.1 | LBF_1231 | -
MNXR55241_i: R08210 | Dimethylallyl diphosphate + H2O + NAD(+) <=> H(+) + NADH(2-) + 1-hydroxy-2-methyl-2-(E)-butenyl 4-diphosphate | intracellular | 1.17.1.2 | LBF_1537 | -
MNXR57060_i: isopentenyl-diphosphate:NAD(P)+ oxidoreductase | H2O + NADP(+) + Isopentenyl diphosphate <=> H(+) + NADPH + 1-hydroxy-2-methyl-2-(E)-butenyl 4-diphosphate | intracellular | 1.17.1.2 | LBF_1537 | -
MNXR55660_i: isopentenyl-diphosphate:NAD+ oxidoreductase | H2O + NAD(+) + Isopentenyl diphosphate <=> H(+) + NADH(2-) + 1-hydroxy-2-methyl-2-(E)-butenyl 4-diphosphate | intracellular | 1.17.1.2 | LBF_1537 | -
MNXR1102_i: ATP:4-(Cytidine 5'-diphospho)-2-C-methyl-D-erythritol 2-phosphotransferase | H(+) + 4-CDP-2-C-methyl-D-erythritol 2-phosphate + ADP <=> 4-CDP-2-C-methyl-D-erythritol(2-) + ATP | intracellular | 2.7.1.148 | LBF_0232 | -
MNXR3474_i: 2-Phospho-4-(cytidine 5'-diphospho)-2-C-methyl-D-erythritol CMP-lyase (cyclizing) | 4-CDP-2-C-methyl-D-erythritol 2-phosphate <=> 2-C-methyl-D-erythritol 2,4-cyclic diphosphate(2-) + CMP | intracellular | 4.6.1.12 | LBF_0313 | -
MNXR55238_i: GPPSYN-RXN | Dimethylallyl diphosphate + Isopentenyl diphosphate <=> Geranyl diphosphate + diphosphate(3-) | intracellular | 2.5.1.1, 2.5.1.10, 2.5.1.29 | LBF_0083 | -
MNXR55607_i: Geranyl-diphosphate:isopentenyl-diphosphate geranyltrans-transferase | Geranyl diphosphate + Isopentenyl diphosphate <=> diphosphate(3-) + Farnesyl diphosphate | intracellular | 2.5.1.1, 2.5.1.10, 2.5.1.29 | LBF_0083 | -
MNXR55990_i: (2E,6E)-farnesyl-diphosphate:isopentenyl-diphosphate cistransferase (adding 8 isopentenyl units) | Farnesyl diphosphate + 8 Isopentenyl diphosphate <=> 8 diphosphate(3-) + Undecaprenyl diphosphate | intracellular | 2.5.1.31 | LBF_2533 | -
MNXR55435_i: trans,trans-Farnesyl-diphosphate:isopentenyl-diphosphate farnesyltranstransferase | Farnesyl diphosphate + Isopentenyl diphosphate <=> diphosphate(3-) + Geranylgeranyl diphosphate | intracellular | 2.5.1.29 | LBF_0083 | -
MNXR55805_i: (2E,6E)-farnesyl-diphosphate:isopentenyl-diphosphate farnesyltranstransferase (adding 5 isopentenyl units) | Farnesyl diphosphate + 5 Isopentenyl diphosphate <=> 5 diphosphate(3-) + all-trans-Octaprenyl diphosphate | intracellular | 2.5.1.90 | LBF_0624 | -

Genes: LBF_0344, LBF_0577, LBF_1737, LBF_3287, LBF_2525, LBF_2531, LBF_1381, LBF_0232, LBF_0313, LBF_1231, LBF_1537, LBF_0083, LBF_2533, LBF_0624